cis-genanyl-CoA degradation in an organism or community that the file does not name
Subsystem of C_difficile_630 (cumbof/muODE), a genome-scale metabolic model of an organism or community that the file does not name. It holds 7 reactions and 5 genes.

- 3-Hydroxy-3-(4-methylpent-3-en-1-yl)glutaryl-CoA <=> Acetate + 7-Methyl-3-oxo-6-octenoyl-CoA in the cytosol. 3-hydroxy-3-(4-methylpent-3-en-1-yl)glutaryl-CoA acetate-lyase (7-methyl-3-oxooct-6-enoyl-CoA-forming) (EC 4.1.3.4), encoded by NC_009089_1_813.
- ATP + CoA + Acetate => PPi + H+ + AMP + Acetyl-CoA in the cytosol. Acetate:CoA ligase (AMP-forming) (EC 6.2.1.1), no gene assigned.
- CoA + 7-Methyl-3-oxo-6-octenoyl-CoA <=> Acetyl-CoA + 5-Methylhex-4-enoyl-CoA in the cytosol. 7-methyl-3-oxo-6-octenoyl-CoA:acetyl-CoA C-acyltransferase (EC 2.3.1.16, 2.3.1.9), encoded by NC_009089_1_1085 or NC_009089_1_2769.
- CoA + 5-Methyl-3-oxo-4-hexenoyl-CoA <=> H+ + Acetyl-CoA + Dimethylacryloyl-CoA in the cytosol. 3-methylcrotonyl-CoA:acetyl-CoA C-acyltransferase (EC 2.3.1.16, 2.3.1.9), encoded by NC_009089_1_1085 or NC_009089_1_2769.
- ATP + Acetate => PPi + Acetyl adenylate in the cytosol. ATP:acetate adenylyltransferase (EC 6.2.1.1), no gene assigned.
- CoA + Acetyl adenylate => H+ + AMP + Acetyl-CoA in the cytosol. acetyl adenylate:CoA acetyltransferase (EC 6.2.1.1), no gene assigned.
- H2O + (2E)-5-Methylhexa-2,4-dienoyl-CoA <=> 3-Hydroxy-5-methylhex-4-enoyl-CoA in the cytosol. 3-hydroxy-5-methylhex-4-enoyl-CoA hydro-lyase (EC 4.2.1.17), encoded by NC_009089_1_1083 or NC_009089_1_816.

Genes: NC_009089_1_813, NC_009089_1_1085, NC_009089_1_2769, NC_009089_1_1083, NC_009089_1_816